Lipopolysaccharide biosynthesis in Escherichia coli TA206
Subsystem of AGORA2 Escherichia coli TA206, a genome-scale metabolic model of Escherichia coli TA206, version 2.01. It holds 30 reactions and 23 genes.

reaction | equation | compartment | EC | gene rule | PMID
3-deoxy-D-manno-octulosonic-acid 8-phosphate synthease, reversible | D-Arabinose 5-phosphate + H2O + Phosphoenolpyruvate <-> 3-Deoxy-D-manno-octulosonate 8-phosphate + phosphate | cytosol | 2.5.1.55 | ECKG_RS18310 | -
3-deoxy-manno-octulosonate-8-phosphatase | H2O + 3-Deoxy-D-manno-octulosonate 8-phosphate -> 3-Deoxy-D-manno-2-octulosonate + phosphate | cytosol | 3.1.3.45 | ECKG_RS08400 | -
3-deoxy-manno-octulosonate cytidylyltransferase | CTP + 3-Deoxy-D-manno-2-octulosonate -> CMP-3-deoxy-D-manno-octulosonate + Diphosphate | cytosol | 2.7.7.38 | ECKG_RS09650 or ECKG_RS19580 | -
3-deoxy-D-manno-octulosonic acid transferase | CMP-3-deoxy-D-manno-octulosonate + KDO-lipid IV(A) <-> CMP + H+ + KDO(2)-lipid IV(A) | cytosol | 2.4.99.13 | - | -
Endotoxin Synthesis (lauroyl transferase) | Dodecanoyl-ACP (n-C12:0ACP) + KDO(2)-lipid IV(A) -> acyl carrier protein + KDO(2)-lipid IV(A) with laurate | cytosol | 2.3.1.- | ECKG_RS12775 or ECKG_RS15605 or ECKG_RS19005 or ECKG_RS09925 | -
Endotoxin Synthesis (myristoyl transferase) | KDO(2)-lipid IV(A) with laurate + Myristoyl-ACP (n-C14:0ACP) -> acyl carrier protein + KDO(2)-lipid (A) | cytosol | 2.3.1.- | - | -
heptosyltransferase I (LPS core synthesis) | ADP-L-glycero-D-manno-heptose + KDO(2)-lipid (A) -> ADP + H+ + heptosyl-kdo2-lipidA | cytosol | 2.4.1.- | ECKG_RS06235 | -
heptosyltransferase II (LPS core synthesis) | ADP-L-glycero-D-manno-heptose + heptosyl-kdo2-lipidA -> ADP + H+ + heptosyl-heptosyl-kdo2-lipidA | cytosol | 2.4.1.- | ECKG_RS06240 | -
LPS heptose kinase I (LPS core synthesis) | ATP + heptosyl-heptosyl-kdo2-lipidA -> ADP + H+ + phospho-heptosyl-heptosyl-kdo2-lipidA | cytosol | 2.7.1.166 | ECKG_RS06205 | -
heptosyltransferase III (LPS core synthesis) | ADP-L-glycero-D-manno-heptose + phospho-heptosyl-heptosyl-kdo2-lipidA -> ADP + H+ + heptosyl-phospho-heptosyl-heptosyl-kdo2-lipidA | cytosol | 2.4.1.- | ECKG_RS06195 | -
LPS heptose kinase II (LPS core synthesis) | ATP + heptosyl-phospho-heptosyl-heptosyl-kdo2-lipidA -> ADP + H+ + phospho-heptosyl-phospho-heptosyl-heptosyl-kdo2-lipidA | cytosol | 2.7.1.167 | ECKG_RS06220 | -
3-deoxy-D-manno-octulosonic acid transferase III (LPS core biosynthesis) | CMP-3-deoxy-D-manno-octulosonate + phospho-heptosyl-phospho-heptosyl-heptosyl-kdo2-lipidA -> CMP + H+ + kdo-phospho-heptosyl-phospho-heptosyl-heptosyl-kdo2-lipidA | cytosol | 2.4.99.12 | - | -
rhamnosyltransferase I (LPS core biosynthesis) | dTDP-L-rhamnose + kdo-phospho-heptosyl-phospho-heptosyl-heptosyl-kdo2-lipidA -> dTDP + H+ + inner core oligosaccharide lipid A (E coli) | cytosol | 2.4.1.- | - | -
glucosyltransferase I (LPS core synthesis) | inner core oligosaccharide lipid A (E coli) + UDPglucose -> glucosyl-inner core oligosaccharide lipid A + H+ + UDP | cytosol | 2.4.1.- | ECKG_RS06200 | -
galactosyltransferase I (LPS core synthesis) | glucosyl-inner core oligosaccharide lipid A + UDPglucose -> galactosyl-glucosyl-inner core oligosaccharide lipid A + H+ + UDP | cytosol | 2.4.1.- | - | -
glucosyltransferase II (LPS core synthesis) | galactosyl-glucosyl-inner core oligosaccharide lipid A + UDPglucose -> glucosyl-galactosyl-glucosyl-inner core oligosaccharide lipid A + H+ + UDP | cytosol | 2.4.1.- | - | -
glucosyltransferase III (LPS core synthesis) | glucosyl-galactosyl-glucosyl-inner core oligosaccharide lipid A + UDPglucose -> glucosyl-glucosyl-galactosyl-glucosyl-inner core oligosaccharide lipid A + H+ + UDP | cytosol | 2.4.1.- | ECKG_RS06225 | -
heptosyltransferase IV (LPS core synthesis) | ADP-L-glycero-D-manno-heptose + glucosyl-glucosyl-galactosyl-glucosyl-inner core oligosaccharide lipid A -> ADP + core oligosaccharide lipid A + H+ | cytosol | 2.4.1.56 | - | -
3-deoxy-D-manno-octulosonic acid transferase | CMP-3-deoxy-D-manno-octulosonate + 2,3,23-Tetrakis(beta-hydroxymyristoyl)-D-glucosaminyl-1,6-beta-D-glucosamine 1,4-bisphosphate -> CMP + H+ + KDO-lipid IV(A) | cytosol | 2.4.99.12 | - | -
sedoheptulose 7-phosphate isomerase (reversible) | Sedoheptulose 7-phosphate <-> D-Glycero-D-manno-heptose 7-phosphate | cytosol | 5.3.1.- | - | -
D-glycero-D-manno-heptose 7-phosphate kinase | ATP + D-Glycero-D-manno-heptose 7-phosphate -> ADP + D-Glycero-D-manno-heptose 1,7-bisphosphate + H+ | cytosol | 2.7.1.167, 2.7.7.70 | - | -
D-glycero-D-manno-heptose 1,7-bisphosphate phosphatase | D-Glycero-D-manno-heptose 1,7-bisphosphate + H2O -> D-Glycero-D-manno-heptose 1-phosphate + phosphate | cytosol | 3.1.3.82, 3.1.3.83 | ECKG_RS00110 | -
D-glycero-D-manno-hepose 1-phosphate adenyltransferase | ATP + D-Glycero-D-manno-heptose 1-phosphate + H+ -> ADP-D-glycero-D-manno-heptose + Diphosphate | cytosol | 2.7.1.167, 2.7.7.70 | - | -
ADP-D-glycero-D-manno-heptose epimerase | ADP-D-glycero-D-manno-heptose -> ADP-L-glycero-D-manno-heptose | cytosol | 5.1.3.20 | ECKG_RS06245 | -
dTDP-4-dehydrorhamnose reductase, reversible | dTDP-4-dehydro-6-deoxy-L-mannose(2-) + H+ + NADPH <-> dTDP-L-rhamnose + NADP+ | cytosol | 1.1.1.133 | ECKG_RS14625 | -
UDP-3-O-acetylglucosamine deacetylase | H2O + UDP-3-O-(3-hydroxytetradecanoyl)-N-acetylglucosamine -> Acetate + UDP-3-O-(3-hydroxytetradecanoyl)-D-glucosamine | cytosol | 3.5.1.108 | ECKG_RS00720 | -
UDP-3-O-(3-hydroxymyristoyl)glucosamine acyltransferase | (R)-3-Hydroxytetradecanoyl-[acyl-carrier protein] + UDP-3-O-(3-hydroxytetradecanoyl)-D-glucosamine -> acyl carrier protein + H+ + UDP-2,3-bis(3-hydroxytetradecanoyl)glucosamine | cytosol | 2.3.1.191 | ECKG_RS00220 | -
Lipid A disaccaride synthase | 2,3-Bis(3-hydroxytetradecanoyl)-beta-D-glucosaminyl 1-phosphate + UDP-2,3-bis(3-hydroxytetradecanoyl)glucosamine -> H+ + Lipid A Disaccharide + UDP | cytosol | 2.4.1.182 | ECKG_RS00205 | -
Tetraacyldisaccharide 4kinase | ATP + Lipid A Disaccharide -> ADP + H+ + 2,3,23-Tetrakis(beta-hydroxymyristoyl)-D-glucosaminyl-1,6-beta-D-glucosamine 1,4-bisphosphate | cytosol | 2.7.1.130 | ECKG_RS19595 | -
UDP-sugar hydrolase | H2O + UDP-2,3-bis(3-hydroxytetradecanoyl)glucosamine -> 2 H+ + 2,3-Bis(3-hydroxytetradecanoyl)-beta-D-glucosaminyl 1-phosphate + UMP | cytosol | 3.6.1.45 | ECKG_RS21410 | -